Fructose and mannose metabolism in Staphylococcus aureus M1374
Subsystem of AGORA2 Staphylococcus aureus M1374, a genome-scale metabolic model of Staphylococcus aureus M1374, version 2.01. It holds 6 reactions and 6 genes.

- D-Fructose 1-phosphate ⇌ Dihydroxyacetone phosphate + D-Glyceraldehyde in the cytosol. D-Fructose 1-Phosphate D-Glyceraldehyde-3-Phosphate-Lyase (EC 4.1.2.13), encoded by WWO_RS14425.
- ATP + D-Mannose → ADP + H+ + D-Mannose 6-phosphate in the cytosol. Hexokinase (D-Mannose:ATP) (EC 2.7.1.1, 2.7.1.7), no gene assigned.
- D-Mannose 6-phosphate ⇌ D-Fructose 6-phosphate in the cytosol. Mannose-6-Phosphate Isomerase (EC 5.3.1.8), encoded by WWO_RS16980 or WWO_RS14515.
- D-Mannitol 1-phosphate + NAD+ ⇌ D-Fructose 6-phosphate + H+ + NADH in the cytosol. mannitol-1-phosphate 5-dehydrogenase (EC 1.1.1.17), encoded by WWO_RS14570.
- D-Mannose 1-phosphate ⇌ D-Mannose 6-phosphate in the cytosol. Phosphomannomutase (EC 5.4.2.8), encoded by WWO_RS16225.
- ATP + D-Fructose → ADP + D-Fructose 6-phosphate + H+ in the cytosol. Hexokinase (D-Fructose:ATP) (EC 2.7.1.1, 2.7.1.4), encoded by WWO_RS13990.